One subsystem of AGORA2 Bacteroides vulgatus ERR2230086, a genome-scale metabolic model of Bacteroides vulgatus ERR2230086, version 2.01: 55 reactions and 30 genes.

- 2,3-cyclic UMP(1-) + H2O => 3-UMP(2-) + H+ in the cytosol. 2,3-Cyclic UMP 3-nucleotidohydrolase (EC 3.1.4.16), encoded by ERR2230086.contigs.RAST.CDS.3970.
- 2,3-Cyclic CMP + H2O => 3-cmp + H+ in the cytosol. 2,3-Cyclic CMP 3-nucleotidohydrolase (EC 3.1.4.16), encoded by ERR2230086.contigs.RAST.CDS.3970.
- 2,3-Cyclic AMP + H2O => 3-AMP(2-) + H+ in the cytosol. 2,3-Cyclic AMP 3-nucleotidohydrolase (EC 3.1.4.16), encoded by ERR2230086.contigs.RAST.CDS.3970.
- 2,3-Cyclic GMP + H2O => 3-GMP + H+ in the cytosol. 2,3-Cyclic GMP 3-nucleotidohydrolase (EC 3.1.4.16), encoded by ERR2230086.contigs.RAST.CDS.3970.
- AMP + ATP <=> 2 ADP in the cytosol. Adenylate Kinase (EC 2.7.4.3), encoded by ERR2230086.contigs.RAST.CDS.2060.
- AMP + triphosphate(5-) <=> ADP + Diphosphate in the cytosol. adenylate kinase (Inorganic triphosphate) (EC 2.7.4.3), encoded by ERR2230086.contigs.RAST.CDS.2060.
- ADPribose + H2O => AMP + 2 H+ + alpha-D-Ribose 5-phosphate in the cytosol. ADPribose Diphosphatase (EC 3.6.1.13), encoded by ERR2230086.contigs.RAST.CDS.3011.
- L-aspartate + GTP + IMP => N6-(1,2-Dicarboxyethyl)-AMP + GDP + 2 H+ + phosphate in the cytosol. Adenylosuccinate Synthase (EC 6.3.4.4), encoded by ERR2230086.contigs.RAST.CDS.212.
- AMP + H2O => Adenine + alpha-D-Ribose 5-phosphate in the cytosol. AMP nucleosidase (EC 3.2.2.4), encoded by ERR2230086.contigs.RAST.CDS.3353.
- Adenosine + phosphate <=> Adenine + alpha-D-Ribose 1-phosphate in the cytosol. Purine-Nucleoside Phosphorylase (Adenosine) (EC 2.4.2.1), encoded by ERR2230086.contigs.RAST.CDS.2973 or ERR2230086.contigs.RAST.CDS.1198.
- phosphate + xanthosine <=> alpha-D-Ribose 1-phosphate + Xanthine in the cytosol. Purine-Nucleoside Phosphorylase (Xanthosine) (EC 2.4.2.-, 2.4.2.1), encoded by ERR2230086.contigs.RAST.CDS.2973 or ERR2230086.contigs.RAST.CDS.1198.
- H2O + adenosine 3,5-bismonophosphate(4-) => AMP + phosphate in the cytosol. 3, 5-Bisphosphate Nucleotidase (EC 3.1.3.7, 3.1.3.97), encoded by ERR2230086.contigs.RAST.CDS.1547.
- ATP + Cytidine => ADP + CMP + H+ in the cytosol. ATPcytidine 5-Phosphotransferase (EC 2.7.1.213, 2.7.1.48), encoded by ERR2230086.contigs.RAST.CDS.4488 or ERR2230086.contigs.RAST.CDS.1594.
- Cytidine + GTP => CMP + GDP + H+ in the cytosol. cytidine kinase (GTP) (EC 2.7.1.213, 2.7.1.48), encoded by ERR2230086.contigs.RAST.CDS.4488 or ERR2230086.contigs.RAST.CDS.1594.
- ATP + CMP <=> ADP + CDP in the cytosol. Cytidylate Kinase (CMP) (EC 2.7.4.14, 2.7.4.25), encoded by ERR2230086.contigs.RAST.CDS.2562 or ERR2230086.contigs.RAST.CDS.3170.
- ATP + CDP <=> ADP + CTP in the cytosol. Nucleoside-Diphosphate Kinase (ATP:CDP) (EC 2.7.4.6), encoded by ERR2230086.contigs.RAST.CDS.2475.
- CTP + Reduced thioredoxin => dCTP + H2O + Oxidized thioredoxin in the cytosol. ribonucleoside-triphosphate reductase (CTP) (EC 1.17.4.2), encoded by ERR2230086.contigs.RAST.CDS.2032.
- ATP + dCDP <=> ADP + dCTP in the cytosol. Nucleoside-Diphosphate Kinase (ATP:dCDP) (EC 2.7.4.6), encoded by ERR2230086.contigs.RAST.CDS.2475.
- CDP + Reduced thioredoxin => dCDP + H2O + Oxidized thioredoxin in the cytosol. Ribonucleoside-Diphosphate Reductase (CDP) (EC 1.17.4.1), encoded by ERR2230086.contigs.RAST.CDS.273 or ERR2230086.contigs.RAST.CDS.274.
- ATP + dCMP <=> ADP + dCDP in the cytosol. Cytidylate Kinase (dCMP) (EC 2.7.4.13, 2.7.4.14, 2.7.4.25), encoded by ERR2230086.contigs.RAST.CDS.2562 or ERR2230086.contigs.RAST.CDS.3170.
- ATP + dGMP <=> ADP + dGDP in the cytosol. Deoxyguanylate Kinase (dGMP:ATP) (EC 2.7.4.12, 2.7.4.13, 2.7.4.8), encoded by ERR2230086.contigs.RAST.CDS.2022.
- ATP + dGDP <=> ADP + dGTP in the cytosol. Nucleoside-Diphosphate Kinase (ATP:dGDP) (EC 2.7.4.6), encoded by ERR2230086.contigs.RAST.CDS.2475.
- ATP + Deoxyuridine => ADP + dUMP + H+ in the cytosol. Deoxyuridine Kinase (ATP:Deoxyuridine) (EC 2.7.1.145, 2.7.1.21), encoded by ERR2230086.contigs.RAST.CDS.512.
- dUMP + 5,10-Methylenetetrahydrofolate => 7,8-Dihydrofolate + dTMP in the cytosol. Thymidylate Synthase (EC 2.1.1.45), encoded by ERR2230086.contigs.RAST.CDS.1324 or ERR2230086.contigs.RAST.CDS.721 or ERR2230086.contigs.RAST.CDS.3057 or ERR2230086.contigs.RAST.CDS.2550.
- ATP + dTMP => ADP + dTDP in the cytosol. DTMP Kinase (EC 2.7.4.12, 2.7.4.13, 2.7.4.9), no gene assigned.
- ATP + dTDP <=> ADP + dTTP in the cytosol. Nucleoside-Diphosphate Kinase (ATP:dTDP) (EC 2.7.4.6), encoded by ERR2230086.contigs.RAST.CDS.2475.
- Deoxyuridine + phosphate <=> 2-Deoxy-D-ribose 1-phosphate + uracil in the cytosol. Deoxyuridine Phosphorylase (EC 2.4.2.1, 2.4.2.2, 2.4.2.3, 2.4.2.4), encoded by ERR2230086.contigs.RAST.CDS.2973 or ERR2230086.contigs.RAST.CDS.1198.
- ATP + GMP <=> ADP + GDP in the cytosol. Guanylate Kinase (GMP:ATP) (EC 2.7.4.8), encoded by ERR2230086.contigs.RAST.CDS.2022.
- H2O + IMP + NAD+ => H+ + NADH + Xanthosine 5-phosphate in the cytosol. IMP Dehydrogenase (EC 1.1.1.205), encoded by ERR2230086.contigs.RAST.CDS.1539.
- H2O + Xanthosine 5-phosphate => phosphate + xanthosine in the cytosol. 5-Nucleotidase (XMP) (EC 3.1.3.5), encoded by ERR2230086.contigs.RAST.CDS.1508 or ERR2230086.contigs.RAST.CDS.3970 or ERR2230086.contigs.RAST.CDS.1507.
- ATP + GDP <=> ADP + GTP in the cytosol. Nucleoside-Diphosphate Kinase (ATP:GDP) (EC 2.7.4.6), encoded by ERR2230086.contigs.RAST.CDS.2475.
- ATP + UDP <=> ADP + UTP in the cytosol. Nucleoside-Diphosphate Kinase (ATP:UDP) (EC 2.7.4.6), encoded by ERR2230086.contigs.RAST.CDS.2475.
- ATP + Ammonium + UTP => ADP + CTP + 2 H+ + phosphate in the cytosol. CTP Synthase (NH3) (EC 6.3.4.2), encoded by ERR2230086.contigs.RAST.CDS.3312.
- Cytidine + UTP => CMP + H+ + UDP in the cytosol. UTPcytidine 5-phosphotransferase (EC 2.7.1.48), encoded by ERR2230086.contigs.RAST.CDS.4488 or ERR2230086.contigs.RAST.CDS.1594.
- Reduced thioredoxin + UTP => dUTP + H2O + Oxidized thioredoxin in the cytosol. ribonucleoside-triphosphate reductase (UTP) (EC 1.17.4.2), encoded by ERR2230086.contigs.RAST.CDS.2032.
- ATP + dUDP <=> ADP + dUTP in the cytosol. Nucleoside-Diphosphate Kinase (ATP:dUDP) (EC 2.7.4.6), encoded by ERR2230086.contigs.RAST.CDS.2475.
- dAMP(2-) + H2O => 2-deoxyadenosine + phosphate in the cytosol. 5-Nucleotidase (dAMP) (EC 3.1.3.5, 3.1.3.89), encoded by ERR2230086.contigs.RAST.CDS.1507 or ERR2230086.contigs.RAST.CDS.3970 or ERR2230086.contigs.RAST.CDS.1508.
- AMP + H2O => Adenosine + phosphate in the cytosol. 5-Nucleotidase (AMP) (EC 3.1.3.5), encoded by ERR2230086.contigs.RAST.CDS.3970 or ERR2230086.contigs.RAST.CDS.1508 or ERR2230086.contigs.RAST.CDS.1507.
- dGMP + H2O => Deoxyguanosine + phosphate in the cytosol. 5-Nucleotidase (dGMP) (EC 3.1.3.5, 3.1.3.89), encoded by ERR2230086.contigs.RAST.CDS.1507 or ERR2230086.contigs.RAST.CDS.3970 or ERR2230086.contigs.RAST.CDS.1508.
- GMP + H2O => Guanosine + phosphate in the cytosol. 5-Nucleotidase (GMP) (EC 3.1.3.5), encoded by ERR2230086.contigs.RAST.CDS.1507 or ERR2230086.contigs.RAST.CDS.3970 or ERR2230086.contigs.RAST.CDS.1508.
- H2O + Guanosine 3,5-bis(diphosphate) => GDP + Diphosphate in the cytosol. guanosine-3,5-bis(diphosphate) 3-diphosphatase (EC 3.1.7.2), encoded by ERR2230086.contigs.RAST.CDS.1088.
- ADP + Reduced thioredoxin => dADP + H2O + Oxidized thioredoxin in the cytosol. Ribonucleoside-Diphosphate Reductase (ADP) (EC 1.17.4.1), encoded by ERR2230086.contigs.RAST.CDS.273 or ERR2230086.contigs.RAST.CDS.274.
- dATP + GMP <=> dADP + GDP in the cytosol. guanylate kinase (GMPdATP) (EC 2.7.4.8), encoded by ERR2230086.contigs.RAST.CDS.2022.
- ATP + dADP <=> ADP + dATP in the cytosol. Nucleoside-Diphosphate Kinase (ATP:dADP) (EC 2.7.4.6), encoded by ERR2230086.contigs.RAST.CDS.2475.
- ATP + dAMP(2-) <=> ADP + dADP in the cytosol. ATP:AMP Phosphotransferase Ec:2.7.4.11, encoded by ERR2230086.contigs.RAST.CDS.2060.
- GDP + Reduced thioredoxin => dGDP + H2O + Oxidized thioredoxin in the cytosol. Ribonucleoside-Diphosphate Reductase (GDP) (EC 1.17.4.1), encoded by ERR2230086.contigs.RAST.CDS.273 or ERR2230086.contigs.RAST.CDS.274.
- Reduced thioredoxin + UDP => dUDP + H2O + Oxidized thioredoxin in the cytosol. Ribonucleoside-Diphosphate Reductase (UDP) (EC 1.17.4.1), encoded by ERR2230086.contigs.RAST.CDS.273 or ERR2230086.contigs.RAST.CDS.274.
- ATP + Reduced thioredoxin => dATP + H2O + Oxidized thioredoxin in the cytosol. ribonucleoside-triphosphate reductase (ATP) (EC 1.17.4.2), encoded by ERR2230086.contigs.RAST.CDS.2032.
- GTP + Reduced thioredoxin => dGTP + H2O + Oxidized thioredoxin in the cytosol. ribonucleoside-triphosphate reductase (GTP) (EC 1.17.4.2), encoded by ERR2230086.contigs.RAST.CDS.2032.
- ATP + H+ + sulfate => 5-adenylyl sulfate(2-) + Diphosphate in the cytosol. Sulfate Adenylyltransferase (EC 2.7.7.4), encoded by ERR2230086.contigs.RAST.CDS.1550 or ERR2230086.contigs.RAST.CDS.1551.
- 5-adenylyl sulfate(2-) + ATP => ADP + H+ + Phosphoadenosine phosphosulfate in the cytosol. Adenylyl-Sulfate Kinase (EC 2.7.1.25), encoded by ERR2230086.contigs.RAST.CDS.1549.
- ATP + Thymidine => ADP + dTMP + H+ in the cytosol. Thymidine Kinase (ATP:Thymidine) (EC 2.7.1.145, 2.7.1.21), encoded by ERR2230086.contigs.RAST.CDS.512.
- ATP + UMP => ADP + UDP in the cytosol. uridylate kinase (UMP) (EC 2.7.4.22), no gene assigned.
- Cytidine + ITP(3-) => CMP + H+ + IDP(3-) in the cytosol. ITPcytidine 5-phosphotransferase (EC 2.7.4.14), encoded by ERR2230086.contigs.RAST.CDS.2562 or ERR2230086.contigs.RAST.CDS.3170.
- ATP + IDP(3-) <=> ADP + ITP(3-) in the cytosol. Nucleoside-Diphosphate Kinase (ATP:IDP) (EC 2.7.4.6), encoded by ERR2230086.contigs.RAST.CDS.2475.

Subsystem: Nucleotide interconversion